Path2Models BMID000000141436: Peptidoglycan biosynthesis
Organism: Leuconostoc kimchii (strain IMSNU 11154 / KCTC 2386 / IH25)
16 reactions and 25 genes.
The model assigns no subsystems; reactions are grouped by the KEGG pathway of their KEGG reaction, so a group may be only a fragment of its pathway. Arrows are two-way because the pipeline did not curate directions.

- H(+) + UDP-N-acetylmuramoyl-L-alanyl-D-glutamyl-6-carboxy-L-lysyl-D-alanyl-D-alanine + ADP + phosphate <-> UDP-N-acetylmuramoyl-L-alanyl-D-gamma-glutamyl-meso-2,6-diaminoheptanedioate(4-) + ATP + D-alanyl-D-alanine in the intracellular. UDP-N-acetylmuramoyl-L-alanyl-D-glutamyl-meso-2,6-diaminoheptanedioate:D-alanyl-D-alanine ligase(ADP-forming) (EC 6.3.2.10, 6.3.2.15), encoded by LKI_05520 or MetaCyc_GJOL_1126_MONOMER.
- H(+) + D-alanyl-D-alanine + ADP + phosphate <-> 2 D-alanine zwitterion + ATP in the intracellular. D-alanine:D-alanine ligase (ADP-forming) (EC 6.3.2.4), encoded by LKI_04735 or MetaCyc_GJOL_959_MONOMER.
- H(+) + ADP + UDP-N-acetyl-alpha-D-muramoyl-L-alanyl-gamma-D-glutamyl-L-lysyl-D-alanyl-D-alanine + phosphate <-> ATP + D-alanyl-D-alanine + UDP-N-acetylmuramoyl-L-alanyl-D-gamma-glutamyl-L-lysine(3-) in the intracellular. UDP-N-acetylmuramoyl-L-alanyl-D-glutamyl-L-lysine:alanyl-D-alanine ligase (ADP-forming) (EC 6.3.2.10), encoded by LKI_05520.
- H(+) + ADP + UDP-N-acetylmuramoyl-L-alanyl-D-gamma-glutamyl-L-lysine(3-) + phosphate <-> ATP + L-lysinium(1+) + UDP-N-acetylmuramoyl-L-alanyl-D-glutamate(4-) in the intracellular. UDP-N-acetylmuramoyl-L-alanyl-D-glutamate:L-lysine gamma-ligase (ADP-forming) (EC 6.3.2.7), encoded by MetaCyc_GJOL_264_MONOMER.
- H(+) + UDP-N-acetylmuramoyl-L-alanyl-D-gamma-glutamyl-meso-2,6-diaminoheptanedioate(4-) + ADP + phosphate <-> ATP + meso-2,6-diaminopimelic acid dizwitterion + UDP-N-acetylmuramoyl-L-alanyl-D-glutamate(4-) in the intracellular. UDP-N-acetylmuramoyl-L-alanyl-D-glutamate:(L)-meso-2,6-diaminoheptanedioate gamma-ligase (ADP-forming) (EC 6.3.2.13), encoded by LKI_01320 or LKI_07180 or MetaCyc_GJOL_1502_MONOMER or MetaCyc_GJOL_263_MONOMER.
- H(+) + ADP + phosphate + UDP-N-acetylmuramoyl-L-alanyl-D-glutamate(4-) <-> UDP-N-acetylmuramoyl-L-alaninate(3-) + ATP + D-glutamate in the intracellular. UDP-N-acetylmuramoyl-L-alanine:D-glutamate ligase(ADP-forming) (EC 6.3.2.9), encoded by LKI_02370 or MetaCyc_GJOL_477_MONOMER.
- H(+) + UDP-N-acetylmuramoyl-L-alaninate(3-) + ADP + phosphate <-> ATP + L-alanine zwitterion + UDP-N-acetyl-alpha-D-muramate in the intracellular. UDP-N-acetylmuramate:L-alanine ligase (ADP-forming) (EC 6.3.2.8), encoded by LKI_08985 or MetaCyc_GJOL_1869_MONOMER or MetaCyc_GJOL_1868_MONOMER.
- H(+) + NADH(2-) + UDP-N-acetyl-3-O-(1-carboxylatovinyl)-alpha-D-glucosamine <-> UDP-N-acetyl-alpha-D-muramate + NAD(+) in the intracellular. UDP-N-acetylmuramate:NADP+ oxidoreductase (EC 1.1.1.158), encoded by LKI_08070.
- H(+) + UDP-N-acetyl-3-O-(1-carboxylatovinyl)-alpha-D-glucosamine + NADPH <-> NADP(+) + UDP-N-acetyl-alpha-D-muramate in the intracellular. UDP-N-acetylmuramate:NADP+ oxidoreductase (EC 1.1.1.158), encoded by LKI_08070 or MetaCyc_GJOL_1686_MONOMER.
- H2O + Undecaprenyl diphosphate <-> H(+) + ditrans,octacis-undecaprenyl phosphate + phosphate in the intracellular. undecaprenyl-diphosphate phosphohydrolase (EC 3.6.1.27), encoded by LKI_06270 or MetaCyc_GJOL_1296_MONOMER.
- undecaprenyldiphosphonato-N-acetylmuramoyl-L-alanyl-D-gamma-glutamyl-L-lysyl-D-alanyl-D-alanine + UMP(2-) <-> UDP-N-acetyl-alpha-D-muramoyl-L-alanyl-gamma-D-glutamyl-L-lysyl-D-alanyl-D-alanine + ditrans,octacis-undecaprenyl phosphate in the intracellular. UDPMurAc(oyl-L-Ala-D-gamma-Glu-L-Lys-D-Ala-D-Ala):undecaprenyl-phosphate phospho-N-acetylmuramoyl-pentapeptide-transferase (EC 2.7.8.13), encoded by LKI_02375.
- UDP-N-acetylmuramoyl-L-alanyl-D-glutamyl-6-carboxy-L-lysyl-D-alanyl-D-alanine + ditrans,octacis-undecaprenyl phosphate <-> N-acetylmuramoyl-L-alanyl-D-glutamyl-meso-2,6-diaminopimelyl-D-alanyl-D-alanine-diphosphoundecaprenol + UMP(2-) in the intracellular. UDP-N-acetylmuramoyl-L-alanyl-gamma-D-glutamyl-meso-2,6-diaminopimeloyl-D-alanyl-D-alanine:undecaprenyl-phosphate phospho-N-acetylmuramoyl-pentapeptide-transferase (EC 2.7.8.13), encoded by LKI_02375 or MetaCyc_GJOL_478_MONOMER.
- H(+) + N-acetylmuramoyl-L-alanyl-D-glutamyl-meso-2,6-diaminopimelyl-D-alanyl-D-alanine-diphosphoundecaprenyl-N-acetylglucosamine + UDP <-> N-acetylmuramoyl-L-alanyl-D-glutamyl-meso-2,6-diaminopimelyl-D-alanyl-D-alanine-diphosphoundecaprenol + UDP-N-acetyl-alpha-D-glucosamine(2-) in the intracellular. UDP-N-acetyl-D-glucosamine:undecaprenyl-diphospho-N-acetylmuramoyl-L-alanyl-gamma-D-glutamyl-meso-2,6-diaminopimeloyl-D-alanyl-D-alanine 4-beta-N-acetylglucosaminlytransferase (EC 2.4.1.227), encoded by LKI_02365 or MetaCyc_GJOL_476_MONOMER.
- UDP-N-acetyl-alpha-D-glucosamine(2-) + phosphoenolpyruvate <-> UDP-N-acetyl-3-O-(1-carboxylatovinyl)-alpha-D-glucosamine + phosphate in the intracellular. Phosphoenolpyruvate:UDP-N-acetyl-D-glucosamine 1-carboxyvinyl-transferase (EC 2.5.1.7), encoded by LKI_05505 or MetaCyc_GJOL_1123_MONOMER.
- H(+) + undecaprenyldiphosphonato-N-acetyl-(N-acetylglucosaminyl)muramoyl-L-alanyl-gamma-D-glutamyl-L-lysyl-D-alanyl-D-alanine + UDP <-> undecaprenyldiphosphonato-N-acetylmuramoyl-L-alanyl-D-gamma-glutamyl-L-lysyl-D-alanyl-D-alanine + UDP-N-acetyl-alpha-D-glucosamine(2-) in the intracellular. UDP-N-acetyl-D-glucosamine:N-acetyl-alpha-D-muramyl(oyl-L-Ala-gamma-D-Glu-L-Lys-D-Ala-D-Ala)-diphosphoundecaprenol 4-beta-N-acetylglucosaminlytransferase (EC 2.4.1.227), encoded by LKI_02365 or MetaCyc_GJOL_476_MONOMER.
- Undecaprenyl-diphospho-N-acetylmuramoyl-(N-acetylglucosamine)-L-alanyl-gamma-D-glutamyl-L-lysyl-(L-alanyl-L-alanyl)-D-alanyl-D-alanine + tRNA(Ala) <-> Undecaprenyl-diphospho-N-acetylmuramoyl-(N-acetylglucosamine)-L-alanyl-gamma-D-glutamyl-L-lysyl-(L-alanyl)-D-alanyl-D-alanine + Ala-tRNA(Ala) in the intracellular. L-alanyl-tRNA:undecaprenyl-diphospho-N-acetylmuramoyl-(N-acetylglucosamine)-L-alanyl-gamma-D-glutamyl-L-lysyl-(L-alanyl)-D-alanyl-D-alanine alanyltransferase (EC 2.3.2.-), encoded by LKI_04855.